One subsystem of AGORA2 Staphylococcus aureus M1215, a genome-scale metabolic model of Staphylococcus aureus M1215, version 2.01: 12 reactions and 9 genes.

reaction | equation | compartment | EC | gene rule | PMID
4-amino-5-hydroxymethyl-2-methylpyrimidine synthetase | 5-amino-1-(5-phospho-D-ribosyl)imidazole + H2O -> 4-Amino-5-hydroxymethyl-2-methylpyrimidine + glycolaldehyde + 0.5 O2 + phosphate | cytosol | - | - | -
hydroxymethylpyrimidine kinase (ATP) | 4-Amino-5-hydroxymethyl-2-methylpyrimidine + ATP -> 4-Amino-2-methyl-5-phosphomethylpyrimidine + ADP + H+ | cytosol | 2.7.1.49 | U77_RS11525 | -
phosphomethylpyrimidine kinase | 4-Amino-2-methyl-5-phosphomethylpyrimidine + ATP -> 2-Methyl-4-amino-5-hydroxymethylpyrimidine diphosphate + ADP | cytosol | 2.7.4.7 | 1158476.3.1224_18.peg | -
thiamine-phosphate diphosphorylase | 2-Methyl-4-amino-5-hydroxymethylpyrimidine diphosphate + 4-Methyl-5-(2-phosphoethyl)-thiazole + H+ -> Diphosphate + Thiamin monophosphate | cytosol | 2.5.1.3 | U77_RS11515 | -
Thiamin Phosphatase | H2O + Thiamin monophosphate -> phosphate + Thiamin | cytosol | 3.1.3.1, 3.1.3.100, 3.1.3.2 | - | -
Thiamin Pyrophosphokinase (Ec 2.7.6.2) | ATP + Thiamin -> AMP + H+ + Thiamine diphosphate | cytosol | 2.7.6.2 | U77_RS06885 | -
thiaminase | H2O + Thiamin -> 4-Amino-5-hydroxymethyl-2-methylpyrimidine + 4-Methyl-5-(2-hydroxyethyl)-thiazole + H+ | cytosol | 3.5.99.2 | U77_RS11530 | -
hydroxyethylthiazole kinase | 4-Methyl-5-(2-hydroxyethyl)-thiazole + ATP -> 4-Methyl-5-(2-phosphoethyl)-thiazole + ADP + H+ | cytosol | 2.7.1.50 | U77_RS11520 | -
Thiamine-phosphate diphosphorylase | 2-Methyl-4-amino-5-hydroxymethylpyrimidine diphosphate + 4-Methyl-5-[2-(phosphonooxy)ethyl]-1,3-thiazole-2-carboxylate + 2 H+ <-> CO2 + Diphosphate + Thiamin monophosphate | cytosol | - | 1158476.3.1222_5.peg | -
4-amino-2-methyl-5-phosphomethylpyrimidine synthetase | 5-amino-1-(5-phospho-D-ribosyl)imidazole + H2O + NAD+ -> 4-Amino-2-methyl-5-phosphomethylpyrimidine + 2 Formate + 3 H+ + NADH | cytosol | - | - | -
tRNA uracil 4-sulfurtransferase | Adenylyl-[ThiS protein] + S-sulfanylcysteine-[IscS protein] + NADPH <-> AMP + HS-[IscS protein] + NADP+ + Thiocarboxy-[ThiS protein] | cytosol | - | 1158476.3.805_21.peg | -
thiazole phosphate synthesis | ATP + L-cysteine + 1-deoxy-D-xylulose 5-phosphate + L-tyrosine -> 4-Hydroxy-benzyl alcohol + 4-Methyl-5-(2-phosphoethyl)-thiazole + L-alanine + AMP + CO2 + H2O + H+ + Diphosphate | cytosol | - | unknown genes and U77_RS08835 and unknown gene | -

Genes: U77_RS11520, U77_RS11525, 1158476.3.1224_18.peg, 1158476.3.805_21.peg, U77_RS08835, U77_RS06885, U77_RS11530, U77_RS11515, 1158476.3.1222_5.peg

Subsystem: Thiamine metabolism